stachyose degradation in Flagellimonas algicola
Subsystem of Allomuricauda_algicola (AuReMe/HoloInteract), a genome-scale metabolic model of Flagellimonas algicola. It holds 5 reactions and 4 genes.

1. alpha-galactosidase
   stachyose + H2O -> raffinose + α-D-galactopyranose  (cytosol)
   Genes: FGG15_RS02925

2. galactokinase
   α-D-galactopyranose + ATP <-> H+ + α-D-galactose 1-phosphate + ADP  (cytosol)
   Genes: FGG15_RS10570

3. UDP-glucose--hexose-1-phosphate uridylyltransferase
   UDP-α-D-glucose + α-D-galactose 1-phosphate <-> UDP-α-D-galactose + α-D-glucopyranose 1-phosphate  (cytosol)
   Genes: FGG15_RS10575

4. UDP-glucose 4-epimerase GalE
   UDP-α-D-glucose <-> UDP-α-D-galactose  (cytosol)
   Genes: FGG15_RS09450

5. alpha-galactosidase
   raffinose + H2O -> α-D-galactopyranose + sucrose  (cytosol)
   Genes: FGG15_RS02925

Genes: FGG15_RS10570, FGG15_RS10575, FGG15_RS02925, FGG15_RS09450